MetaCyc:pentose phosphate pathway (oxidative branch) I in an organism or community that the file does not name
Subsystem of Model Exported from COBRA Toolbox (emilpaulitz/PCM), a genome-scale metabolic model of an organism or community that the file does not name. It holds 5 reactions and 5 genes.

1. D-glucose-6-phosphate:NADP+ 1-oxidoreductase (R00835_EXP_1), EC 1.1.1.49
   NADP+ + D-Glucose 6-phosphate + 0.00467079 prot_G00129 => NADPH + 3 H+, proton + Glucono-delta-lactone-6-phosphate  (chloroplast)
   Genes: ATZin9_1G18250

2. 6-Phosphogluconolactonase (6PGL_h), EC 3.1.1.31
   H2O, water + Glucono-delta-lactone-6-phosphate + 0.00244648 prot_G01253 => H+, proton + 6-Phospho-D-gluconate  (chloroplast)
   Genes: ATZin9_5G31090

3. D-glucose-6-phosphate:NADP+ 1-oxidoreductase (R00835_EXP_2), EC 1.1.1.49
   NADP+ + D-Glucose 6-phosphate + 0.00448611 prot_G00227 => NADPH + 3 H+, proton + Glucono-delta-lactone-6-phosphate  (chloroplast)
   Genes: ATZin9_1G32380

4. D-glucose-6-phosphate:NADP+ 1-oxidoreductase (R00835_EXP_3), EC 1.1.1.49
   NADP+ + D-Glucose 6-phosphate + 0.00447468 prot_G01464 => NADPH + 3 H+, proton + Glucono-delta-lactone-6-phosphate  (chloroplast)
   Genes: ATZin9_5G20950

5. D-glucose-6-phosphate:NADP+ 1-oxidoreductase (R00835_EXP_4), EC 1.1.1.49
   NADP+ + D-Glucose 6-phosphate + 0.00436579 prot_G01314 => NADPH + 3 H+, proton + Glucono-delta-lactone-6-phosphate  (chloroplast)
   Genes: ATZin9_5G35760